One subsystem of AGORA2 Enterococcus faecalis B1586, a genome-scale metabolic model of Enterococcus faecalis B1586, version 2.01: 3 reactions and 2 genes.

- 2-phosphonatoglycolate(3-) + H2O → glycolate + phosphate in the cytosol. Phosphoglycolate Phosphatase (EC 3.1.3.18), encoded by S99_RS07205. MetaNetX MNXR4193.
- 2-Hydroxy-3-oxopropanoate + H+ + NADH → D-glycerate + NAD+ in the cytosol. tartronate semialdehyde reductase irreversible, encoded by S99_RS07055.
- 2-Hydroxy-3-oxopropanoate + H+ + NADPH ⇌ D-glycerate + NADP+ in the cytosol. tartronate semialdehyde reductase, NADP (EC 1.1.1.60), encoded by S99_RS07055. MetaNetX MNXR6034.

Subsystem: Glyoxylate and dicarboxylate metabolism